A KEGG organism pathway
Organism: Tautonia plasticadhaerens (Prokaryotes > Bacteria > Planctomycetota > Tautonia) (part 2 of 2)
Derived from the reference map by orthology, which does not show that the pathway is active here.

Reaction sequence 14 (genes listed for only part of it):
Step 1: Sulfur-carrier protein => Adenylyl-[sulfur-carrier protein]. Reaction R07459. No gene is listed for this step.
Step 2: Adenylyl-[sulfur-carrier protein] => Thiocarboxy-[sulfur-carrier protein]. Reaction R07461. No gene is listed for this step.
Step 3: New starting compound: Glycine => Iminoglycine. Glycine + Oxygen <=> Iminoglycine + Hydrogen peroxide (R07463, EC 1.4.3.19). Catalysed by glycine oxidase: hcnC (ElP_64520).
Step 4: 1-Deoxy-D-xylulose 5-phosphate + Iminoglycine + Thiocarboxy-[sulfur-carrier protein] => 2-[(2R,5Z)-2-Carboxy-4-methylthiazol-5(2H)-ylidene]ethyl phosphate. 1-Deoxy-D-xylulose 5-phosphate + Iminoglycine + Thiocarboxy-[sulfur-carrier protein] <=> 2-[(2R,5Z)-2-Carboxy-4-methylthiazol-5(2H)-ylidene]ethyl phosphate + Sulfur-carrier protein + 2 H2O (R10247, EC 2.8.1.10). Catalysed by thiazole synthase: thiG (ElP_51720).
Step 5: 2-[(2R,5Z)-2-Carboxy-4-methylthiazol-5(2H)-ylidene]ethyl phosphate => 2-(2-Carboxy-4-methylthiazol-5-yl)ethyl phosphate. Reaction R09977. No gene is listed for this step.
Step 6: New starting compound: Aminoimidazole ribotide => 4-Amino-2-methyl-5-(phosphooxymethyl)pyrimidine. Aminoimidazole ribotide + S-Adenosyl-L-methionine <=> 4-Amino-2-methyl-5-(phosphooxymethyl)pyrimidine + 5'-Deoxyadenosine + L-Methionine + Formate + CO (R03472, EC 4.1.99.17). Catalysed by phosphomethylpyrimidine synthase: thiC (ElP_12430).
Step 7: 4-Amino-2-methyl-5-(phosphooxymethyl)pyrimidine => 4-Amino-5-hydroxymethyl-2-methylpyrimidine diphosphate. ATP + 4-Amino-2-methyl-5-(phosphooxymethyl)pyrimidine <=> ADP + 4-Amino-5-hydroxymethyl-2-methylpyrimidine diphosphate (R04509, EC 2.7.4.7). Catalysed by hydroxymethylpyrimidine/phosphomethylpyrimidine kinase: thiD (ElP_67560).
Step 8: 4-Amino-5-hydroxymethyl-2-methylpyrimidine diphosphate + 2-(2-Carboxy-4-methylthiazol-5-yl)ethyl phosphate => Thiamin monophosphate. 4-Amino-5-hydroxymethyl-2-methylpyrimidine diphosphate + 2-(2-Carboxy-4-methylthiazol-5-yl)ethyl phosphate <=> Thiamin monophosphate + Diphosphate + CO2 (R10712, EC 2.5.1.3). Catalysed by thiamine-phosphate pyrophosphorylase: thiE (ElP_17960).
Step 9: Thiamin monophosphate => Thiamin diphosphate. ATP + Thiamin monophosphate <=> ADP + Thiamin diphosphate (R00617, EC 2.7.4.16). Catalysed by thiamine-monophosphate kinase: thiL (ElP_46010).

Reaction sequence 15 (genes listed for only part of it):
Step 1: L-Tryptophan => L-Formylkynurenine. Reaction R00678. No gene is listed for this step.
Step 2: L-Formylkynurenine => L-Kynurenine. L-Formylkynurenine + H2O <=> Formate + L-Kynurenine (R01959, EC 3.5.1.9). Catalysed by arylformamidase: kynB_1 (ElP_47920).
Step 3: L-Kynurenine => 3-Hydroxy-L-kynurenine. Reaction R01960. No gene is listed for this step.
Step 4: 3-Hydroxy-L-kynurenine => 3-Hydroxyanthranilate. 3-Hydroxy-L-kynurenine + H2O <=> 3-Hydroxyanthranilate + L-Alanine (R02668, EC 3.7.1.3). Catalysed by kynureninase: kynU (ElP_47910).
Step 5: 3-Hydroxyanthranilate => 2-Amino-3-carboxymuconate semialdehyde. Reaction R02665. No gene is listed for this step.
Step 6: 2-Amino-3-carboxymuconate semialdehyde => Quinolinate. Quinolinate + H2O <=> 2-Amino-3-carboxymuconate semialdehyde (R04293). Non-enzymatic.
Step 7: Quinolinate => Nicotinate D-ribonucleotide. Reaction R03348 (nadC), as in step 3 of reaction sequence 2.
Step 8: Nicotinate D-ribonucleotide => Deamino-NAD+. Reaction R03005 (nadD), as in step 4 of reaction sequence 2.
Step 9: Deamino-NAD+ => NAD+. Reaction R00257 (nadE), as in step 5 of reaction sequence 2.

Reaction sequence 16 (genes listed for only part of it):
Step 1: Chorismate => 3-[(1-Carboxyvinyl)oxy]benzoate. Chorismate <=> 3-[(1-Carboxyvinyl)oxy]benzoate + H2O (R10666, EC 4.2.1.151). Catalysed by chorismate dehydratase: mqnA (ElP_21940).
Step 2: 3-[(1-Carboxyvinyl)oxy]benzoate => 6-Amino-6-deoxyfutalosine. S-Adenosyl-L-methionine + 3-[(1-Carboxyvinyl)oxy]benzoate + H2O <=> 6-Amino-6-deoxyfutalosine + L-Methionine + HCO3- (R10667, EC 2.5.1.120). Catalysed by aminodeoxyfutalosine synthase: mqnE_2 (ElP_39680).
Step 3: 6-Amino-6-deoxyfutalosine => Futalosine. 6-Amino-6-deoxyfutalosine + H2O <=> Futalosine + Ammonia (R10695, EC 3.5.4.40). Catalysed by aminodeoxyfutalosine deaminase: atzA (ElP_21980).
Step 4: Futalosine => Dehypoxanthine futalosine. Reaction R08587. No gene is listed for this step.
Step 5: Dehypoxanthine futalosine => Cyclic dehypoxanthine futalosine. Dehypoxanthine futalosine + S-Adenosyl-L-methionine <=> Cyclic dehypoxanthine futalosine + 5'-Deoxyadenosine + L-Methionine (R08588, EC 1.21.98.1). Catalysed by cyclic dehypoxanthinyl futalosine synthase: mqnE_1 (ElP_21950).
Step 6: Cyclic dehypoxanthine futalosine => 1,4-Dihydroxy-6-naphthoate. Cyclic dehypoxanthine futalosine <=> 1,4-Dihydroxy-6-naphthoate + Glycerone (R08589, EC 4.1.99.29). Catalysed by 5,8-dihydroxy-2-naphthoate synthase: mqnD (ElP_65300).

Reaction sequence 17 (genes listed for only part of it):
Step 1: D-Glyceraldehyde 3-phosphate => (5-Formylfuran-3-yl)methyl phosphate. (5-Formylfuran-3-yl)methyl phosphate + Orthophosphate + 2 H2O <=> 2 D-Glyceraldehyde 3-phosphate (R10935, EC 4.2.3.153). Catalysed by (5-formylfuran-3-yl)methyl phosphate synthase: ElP_58910.
Step 2: (5-Formylfuran-3-yl)methyl phosphate => [5-(Aminomethyl)furan-3-yl]methyl phosphate. Reaction R11038. No gene is listed for this step.
Step 3: [5-(Aminomethyl)furan-3-yl]methyl phosphate => [5-(Aminomethyl)furan-3-yl]methyl diphosphate. [5-(Aminomethyl)furan-3-yl]methyl phosphate + ATP <=> [5-(Aminomethyl)furan-3-yl]methyl diphosphate + ADP (R11039, EC 2.7.4.31). Catalysed by 5-(aminomethyl)-3-furanmethanol phosphate kinase: ElP_15640.
Step 4: New starting compound: L-Tyrosine => Tyramine. Reaction R00736. No gene is listed for this step.
Step 5: Tyramine => gamma-Glutamyltyramine. ATP + Tyramine + L-Glutamate <=> ADP + Orthophosphate + gamma-Glutamyltyramine (R10902, EC 6.3.4.24). Catalysed by tyramine---L-glutamate ligase: ElP_15660.
Step 6: [5-(Aminomethyl)furan-3-yl]methyl diphosphate + gamma-Glutamyltyramine => (4-{4-[2-(gamma-L-Glutamylamino)ethyl]phenoxymethyl}furan-2-yl)methanamine. [5-(Aminomethyl)furan-3-yl]methyl diphosphate + gamma-Glutamyltyramine <=> (4-{4-[2-(gamma-L-Glutamylamino)ethyl]phenoxymethyl}furan-2-yl)methanamine + Diphosphate (R11040, EC 2.5.1.131). Catalysed by (4-(4-[2-(gamma-L-glutamylamino)ethyl]phenoxymethyl)furan-2-yl)methanamine synthase: ElP_15650.

Reaction sequence 18 (genes listed for only part of it):
Step 1: IMP => N6-(1,2-Dicarboxyethyl)-AMP. GTP + IMP + L-Aspartate <=> GDP + Orthophosphate + N6-(1,2-Dicarboxyethyl)-AMP (R01135, EC 6.3.4.4). Catalysed by adenylosuccinate synthase: purA (ElP_44770).
Step 2: N6-(1,2-Dicarboxyethyl)-AMP => AMP. N6-(1,2-Dicarboxyethyl)-AMP <=> Fumarate + AMP (R01083, EC 4.3.2.2). Catalysed by adenylosuccinate lyase: purB (ElP_65770).
Step 3: AMP => ADP. ATP + AMP <=> 2 ADP (R00127, EC 2.7.4.3). Catalysed by adenylate kinase: adk_1 (ElP_03720), adk_2 (ElP_39110).
Step 4: ADP => ATP. Reaction R00331. No gene is listed for this step.

Reaction sequence 19 (genes listed for only part of it):
Step 1: UMP <=> UDP. ATP + UMP <=> ADP + UDP (R00158, EC 2.7.4.22). Catalysed by uridylate kinase: pyrH (ElP_45640).
Step 2: UDP <=> UTP. Reaction R00156. No gene is listed for this step.
Step 3: UTP => CTP. ATP + UTP + Ammonia <=> ADP + Orthophosphate + CTP (R00571, EC 6.3.4.2). Catalysed by CTP synthase: pyrG (ElP_02560). Alternatively: ATP + UTP + L-Glutamine + H2O <=> ADP + Orthophosphate + CTP + L-Glutamate (R00573, EC 6.3.4.2). Catalysed by CTP synthase: pyrG.
Step 4: CTP <=> CDP. Reaction R00570. No gene is listed for this step.

Further reactions:
  Cobalt-dihydro-precorrin 6 => Cobalt-precorrin 7. Cobalt-dihydro-precorrin 6 + S-Adenosyl-L-methionine <=> Cobalt-precorrin 7 + S-Adenosyl-L-homocysteine + CO2 (R07774, EC 2.1.1.196). Catalysed by precorrin-6B C5,15-methyltransferase / cobalt-precorrin-6B C5,C15-methyltransferase: cobL (ElP_06420).
  Cobalt-precorrin 7 => Cobalt-precorrin 8. Cobalt-precorrin 7 + S-Adenosyl-L-methionine <=> Cobalt-precorrin 8 + S-Adenosyl-L-homocysteine (R07775, EC 2.1.1.289). Catalysed by precorrin-6B C5,15-methyltransferase / cobalt-precorrin-6B C5,C15-methyltransferase: cobL.
  Cobyrinate => Cob(II)yrinate a,c diamide. Cobyrinate + 2 L-Glutamine + 2 ATP + 2 H2O <=> Cob(II)yrinate a,c diamide + 2 L-Glutamate + 2 ADP + 2 Orthophosphate (R05815, EC 6.3.5.11). Catalysed by cobyrinic acid a,c-diamide synthase: cobB_1 (ElP_61080).
  (1R,6R)-6-Hydroxy-2-succinylcyclohexa-2,4-diene-1-carboxylate => 2-Succinylbenzoate. 2-Succinylbenzoate + H2O <=> (1R,6R)-6-Hydroxy-2-succinylcyclohexa-2,4-diene-1-carboxylate (R04031, EC 4.2.1.113). Catalysed by o-succinylbenzoate synthase: menC (ElP_66570).
  Precorrin 6Y => Precorrin 8X. 2 S-Adenosyl-L-methionine + Precorrin 6Y <=> 2 S-Adenosyl-L-homocysteine + Precorrin 8X + CO2 (R05149, EC 2.1.1.132). Catalysed by precorrin-6B C5,15-methyltransferase / cobalt-precorrin-6B C5,C15-methyltransferase: cobL.
  Hydrogenobyrinate => Hydrogenobyrinate a,c diamide. Hydrogenobyrinate + 2 L-Glutamine + 2 ATP + 2 H2O <=> Hydrogenobyrinate a,c diamide + 2 Orthophosphate + 2 L-Glutamate + 2 ADP (R05224, EC 6.3.5.9). Catalysed by cobyrinic acid a,c-diamide synthase: cobB_1.
  Demethylmenaquinol => Menaquinol. Demethylmenaquinol + S-Adenosyl-L-methionine <=> Menaquinol + S-Adenosyl-L-homocysteine (R09736, EC 2.1.1.163). Catalysed by demethylmenaquinone methyltransferase / 2-methoxy-6-polyprenyl-1,4-benzoquinol methylase: ubiE_3 (ElP_39640).
  4-Hydroxybenzoate + all-trans-Polyprenyl diphosphate => 4-Hydroxy-3-polyprenylbenzoate. all-trans-Polyprenyl diphosphate + 4-Hydroxybenzoate <=> 4-Hydroxy-3-polyprenylbenzoate + Diphosphate (R05000, EC 2.5.1.39). Catalysed by 4-hydroxybenzoate polyprenyltransferase: ubiA (ElP_39660).
  4-Hydroxy-3-polyprenylbenzoate => 2-Polyprenylphenol. 2-Polyprenylphenol + CO2 <=> 4-Hydroxy-3-polyprenylbenzoate (R04985, EC 4.1.1.98). Catalysed by 4-hydroxy-3-polyprenylbenzoate decarboxylase: ElP_39600; flavin prenyltransferase: ElP_39650.
  2-Methoxy-6-all-trans-polyprenyl-1,4-benzoquinol => 5-Methoxy-2-methyl-3-(all-trans-polyprenyl)benzene-1,4-diol. S-Adenosyl-L-methionine + 2-Methoxy-6-all-trans-polyprenyl-1,4-benzoquinol <=> S-Adenosyl-L-homocysteine + 5-Methoxy-2-methyl-3-(all-trans-polyprenyl)benzene-1,4-diol (R09737, EC 2.1.1.201). Catalysed by demethylmenaquinone methyltransferase / 2-methoxy-6-polyprenyl-1,4-benzoquinol methylase: ubiE_3.
  Cob(II)yrinate a,c diamide => Adenosyl cobyrinate a,c diamide. 2 ATP + 2 Cob(II)yrinate a,c diamide + [Reduced NADPH---hemoprotein reductase] <=> 2 Triphosphate + 2 Adenosyl cobyrinate a,c diamide + [Oxidized NADPH---hemoprotein reductase] (R12184, EC 2.5.1.17). Catalysed by cob(I)alamin adenosyltransferase: yvqK (ElP_64750).
  D-Fructose 6-phosphate => D-Mannose 6-phosphate. D-Mannose 6-phosphate <=> D-Fructose 6-phosphate (R00772, EC 5.3.1.8). Catalysed by mannose-6-phosphate isomerase: gmuF (ElP_22010).
  6-(Hydroxymethyl)-7,8-dihydropterin => Dihydropteroate. 6-(Hydroxymethyl)-7,8-dihydropterin + 4-Aminobenzoate <=> Dihydropteroate + H2O (R03066, EC 2.5.1.15). Catalysed by dihydropteroate synthase: folP (ElP_44880).
  6-Hydroxymethyl-7,8-dihydropterin diphosphate => Dihydropteroate. 6-Hydroxymethyl-7,8-dihydropterin diphosphate + 4-Aminobenzoate <=> Diphosphate + Dihydropteroate (R03067, EC 2.5.1.15). Catalysed by dihydropteroate synthase: folP.
  Dihydropteroate => Dihydrofolate. ATP + Dihydropteroate + L-Glutamate <=> ADP + Orthophosphate + Dihydrofolate (R02237, EC 6.3.2.12, 6.3.2.17). Catalysed by dihydrofolate synthase / folylpolyglutamate synthase: ElP_21640.
  Dihydrofolate <=> Tetrahydrofolate. Tetrahydrofolate + NAD+ <=> Dihydrofolate + NADH + H+ (R00936, EC 1.5.1.3). Catalysed by dihydrofolate reductase: dhfrIII (ElP_64190).
  Dihydrofolate <=> Tetrahydrofolate. Tetrahydrofolate + NADP+ <=> Dihydrofolate + NADPH + H+ (R00939, EC 1.5.1.3). Catalysed by dihydrofolate reductase: dhfrIII.
  D-Glucose 1-phosphate => UDP-glucose. UTP + D-Glucose 1-phosphate <=> Diphosphate + UDP-glucose (R00289, EC 2.7.7.9). Catalysed by UTP--glucose-1-phosphate uridylyltransferase: gtaB (ElP_51670).
  UDP-glucose => UDP-glucuronate. UDP-glucose + H2O + 2 NAD+ <=> UDP-glucuronate + 2 NADH + 2 H+ (R00286, EC 1.1.1.22). Catalysed by UDPglucose 6-dehydrogenase: tuaD (ElP_53100).
  L-Gulonate => L-Gulono-1,4-lactone. L-Gulono-1,4-lactone + H2O <=> L-Gulonate (R02933, EC 3.1.1.17). Catalysed by gluconolactonase: gnl_1 (ElP_23840), gnl_3 (ElP_31860), gnl_4 (ElP_46500), gnl_5 (ElP_58510), gnl_6 (ElP_67230), gnl (ElP_74670).
  3-Amino-2-oxopropyl phosphate => Pyridoxine phosphate. 3-Amino-2-oxopropyl phosphate + 1-Deoxy-D-xylulose 5-phosphate <=> Pyridoxine phosphate + Orthophosphate + 2 H2O (R05838, EC 2.6.99.2). Catalysed by pyridoxine 5-phosphate synthase: pdxJ (ElP_52300).
  Pyridoxine phosphate => Pyridoxal phosphate. Pyridoxine phosphate + Oxygen <=> Hydrogen peroxide + Pyridoxal phosphate (R00278, EC 1.4.3.5). Catalysed by pyridoxamine 5'-phosphate oxidase: pdxH (ElP_58590), ElP_64450.
  (2R)-O-Phospho-3-sulfolactate => (2R)-3-Sulfolactate. (2R)-O-Phospho-3-sulfolactate + H2O <=> (2R)-3-Sulfolactate + Orthophosphate (R05789, EC 3.1.3.71). Catalysed by 2-phosphosulfolactate phosphatase: comB (ElP_49440).
  3-Aminopropanal => beta-Alanine. 3-Aminopropanal + NAD+ + H2O <=> beta-Alanine + NADH + H+ (R00904, EC 1.2.1.3). Catalysed by aldehyde dehydrogenase (NAD+): betB (ElP_21100).
  8-Amino-7-(carboxyamino)nonanoate => Dethiobiotin. 8-Amino-7-(carboxyamino)nonanoate + ATP <=> Dethiobiotin + ADP + Orthophosphate (R12934, EC 6.3.3.3). Catalysed by dethiobiotin synthetase: bioD1.
  7,8-Dihydroneopterin 3'-triphosphate => 7,8-Dihydroneopterin. 7,8-Dihydroneopterin 3'-triphosphate + 3 H2O <=> 7,8-Dihydroneopterin + 3 Orthophosphate (R04620, EC 3.1.3.1). Catalysed by alkaline phosphatase D: phoD_2 (ElP_06350).
  Chorismate => 4-Amino-4-deoxychorismate. Chorismate + L-Glutamine <=> 4-Amino-4-deoxychorismate + L-Glutamate (R01716, EC 2.6.1.85). Catalysed by para-aminobenzoate synthetase component I: pabB (ElP_10430).
  4-Amino-4-deoxychorismate => 4-Aminobenzoate. 4-Amino-4-deoxychorismate <=> 4-Aminobenzoate + Pyruvate (R05553, EC 4.1.3.38). Catalysed by 4-amino-4-deoxychorismate lyase: ilvE_2 (ElP_10420).
  Phylloquinone => Phylloquinol. Phylloquinone + NADH + H+ <=> Phylloquinol + NAD+ (R03816, EC 1.6.5.2). Catalysed by NAD(P)H dehydrogenase (quinone): pnpB_1 (ElP_25110).
  Heme => Heme O. Heme + H2O + trans,trans-Farnesyl diphosphate <=> Heme O + Diphosphate (R07411, EC 2.5.1.141). Catalysed by heme o synthase: ctaB (ElP_19620).
  Heme O => Heme A. Heme O + H2O + 2 Acceptor <=> Heme A + 2 Reduced acceptor (R07412, EC 1.17.99.9). Catalysed by heme a synthase: ElP_19610.
  GTP => 7,8-Dihydroneopterin 3'-triphosphate. GTP + H2O <=> 7,8-Dihydroneopterin 3'-triphosphate + Formate (R00424, EC 3.5.4.16). Catalysed by GTP cyclohydrolase IA: folE (ElP_14160).
  7,8-Dihydroneopterin 3'-triphosphate => 6-Pyruvoyltetrahydropterin. 7,8-Dihydroneopterin 3'-triphosphate <=> 6-Pyruvoyltetrahydropterin + Triphosphate (R04286, EC 4.2.3.12). Catalysed by 6-pyruvoyltetrahydropterin/6-carboxytetrahydropterin synthase: ElP_59040.
  4-Methyl-5-(2-phosphooxyethyl)thiazole + 4-Amino-5-hydroxymethyl-2-methylpyrimidine diphosphate => Thiamin monophosphate. 4-Amino-5-hydroxymethyl-2-methylpyrimidine diphosphate + 4-Methyl-5-(2-phosphooxyethyl)thiazole <=> Diphosphate + Thiamin monophosphate (R03223, EC 2.5.1.3). Catalysed by thiamine-phosphate pyrophosphorylase: thiE.
  Menaquinone => Menaquinol. Menaquinone + H+ + NADH <=> Menaquinol + NAD+ (R02964, EC 1.6.5.2). Catalysed by NAD(P)H dehydrogenase (quinone): pnpB_1.
  NAD+ => NADP+. ATP + NAD+ <=> ADP + NADP+ (R00104, EC 2.7.1.23). Catalysed by NAD+ kinase: ppnK (ElP_66690).
  Dihydrofolate <=> Folate. Dihydrofolate + NAD+ <=> Folate + NADH + H+ (R02235, EC 1.5.1.3). Catalysed by dihydrofolate reductase: dhfrIII.
  Folate => Tetrahydrofolate. Tetrahydrofolate + 2 NAD+ <=> Folate + 2 NADH + 2 H+ (R00937, EC 1.5.1.3). Catalysed by dihydrofolate reductase: dhfrIII.
  Tetrahydrofolate <=> THF-L-glutamate. ATP + Tetrahydrofolate + L-Glutamate <=> ADP + Orthophosphate + THF-L-glutamate (R00942, EC 6.3.2.17). Catalysed by dihydrofolate synthase / folylpolyglutamate synthase: ElP_21640.
  Folate => Tetrahydrofolate. Tetrahydrofolate + 2 NADP+ <=> Folate + 2 NADPH + 2 H+ (R00940, EC 1.5.1.3). Catalysed by dihydrofolate reductase: dhfrIII.
  Dihydrofolate <=> Folate. Dihydrofolate + NADP+ <=> Folate + NADPH + H+ (R02236, EC 1.5.1.3). Catalysed by dihydrofolate reductase: dhfrIII.
  UDP-glucuronate <=> UDP-D-galacturonate (R01385, EC 5.1.3.6). Catalysed by UDP-glucuronate 4-epimerase: ElP_58250.
  Thiamine => 5-(2-Hydroxyethyl)-4-methylthiazole + 4-Amino-5-hydroxymethyl-2-methylpyrimidine. Thiamine + H2O <=> 4-Amino-5-hydroxymethyl-2-methylpyrimidine + 5-(2-Hydroxyethyl)-4-methylthiazole + H+ (R02133, EC 3.5.99.2). Catalysed by thiaminase (transcriptional activator TenA): tenA (ElP_45470).
  4-Amino-5-hydroxymethyl-2-methylpyrimidine => 4-Amino-2-methyl-5-(phosphooxymethyl)pyrimidine. ATP + 4-Amino-5-hydroxymethyl-2-methylpyrimidine <=> ADP + 4-Amino-2-methyl-5-(phosphooxymethyl)pyrimidine (R03471, EC 2.7.1.49). Catalysed by hydroxymethylpyrimidine/phosphomethylpyrimidine kinase: thiD.
  Enzyme N6-(dihydrolipoyl)lysine <=> Enzyme N6-(lipoyl)lysine. Enzyme N6-(dihydrolipoyl)lysine + NAD+ <=> Enzyme N6-(lipoyl)lysine + NADH + H+ (R07618, EC 1.8.1.4). Catalysed by dihydrolipoyl dehydrogenase: lpd3 (ElP_65190), lpd (ElP_65210).
  L-Methionine => S-Adenosyl-L-methionine. Orthophosphate + Diphosphate + S-Adenosyl-L-methionine <=> ATP + L-Methionine + H2O (R00177, EC 2.5.1.6). Catalysed by S-adenosylmethionine synthetase: metK (ElP_00750).
  Nicotinamide => Nicotinate. Nicotinamide + H2O <=> Nicotinate + Ammonia (R01268, EC 3.5.1.19). Catalysed by nicotinamidase/pyrazinamidase: ElP_18250.
  Nicotinate => Nicotinate D-ribonucleotide. Nicotinate D-ribonucleotide + Diphosphate + ADP + Orthophosphate <=> Nicotinate + 5-Phospho-alpha-D-ribose 1-diphosphate + ATP + H2O + H+ (R01724, EC 6.3.4.21). Catalysed by nicotinate phosphoribosyltransferase: pncB2 (ElP_05270).
  Cob(I)alamin => Cobamide coenzyme. ATP + Cob(I)alamin <=> Triphosphate + Cobamide coenzyme (R01492, EC 2.5.1.17). Catalysed by cob(I)alamin adenosyltransferase: yvqK.
  L-Cysteine => [Enzyme]-S-sulfanylcysteine. [Enzyme]-cysteine + L-Cysteine <=> [Enzyme]-S-sulfanylcysteine + L-Alanine (R07460, EC 2.8.1.7). Catalysed by cysteine desulfurase: iscS (ElP_47890), nifS (ElP_53020).
  7,8-Dihydrobiopterin => Tetrahydrobiopterin. Tetrahydrobiopterin + NADP+ <=> 7,8-Dihydrobiopterin + NADPH + H+ (R11765, EC 1.5.1.3). Catalysed by dihydrofolate reductase: dhfrIII.
  THF-polyglutamate <=> THF-polyglutamate. ATP + THF-polyglutamate(n) + L-Glutamate <=> ADP + Orthophosphate + THF-polyglutamate(n+1) (R04241, EC 6.3.2.17). Catalysed by dihydrofolate synthase / folylpolyglutamate synthase: ElP_21640.

The pathway described above: Biosynthesis of cofactors - Tautonia plasticadhaerens
KEGG pathway tpla01240

Modules complete in this genome:
  C1-unit interconversion, prokaryotes (M00140)
  NAD biosynthesis, aspartate => quinolinate => NAD (M00115)
  Pantothenate biosynthesis, valine/L-aspartate => pantothenate (M00119)
  Coenzyme A biosynthesis, pantothenate => CoA (M00120)
  Biotin biosynthesis, pimeloyl-ACP/CoA => biotin (M00123)
  Lipoic acid biosynthesis, plants and bacteria, octanoyl-ACP => dihydrolipoyl-E2/H (M00881)
  Molybdenum cofactor biosynthesis, GTP => molybdenum cofactor (M00880)
  Heme biosynthesis, bacteria, glutamyl-tRNA => coproporphyrin III => heme (M00926)
